AGORA2 Streptococcus mutans TCI 239: Vitamin B6 metabolism
Organism: Streptococcus mutans TCI 239
7 reactions and 8 genes.

1. Erythrose 4-phosphate dehydrogenase, EC 1.2.1.72
   D-Erythrose 4-phosphate + H2O + NAD+ ⇌ 4-Phospho-D-erythronate + 2 H+ + NADH  (cytosol)
   Genes: KAK_RS0101530

2. Pyridoxine biosynthesis glutamine amidotransferase, EC 2.4.2.-
   Glyceraldehyde 3-phosphate + L-glutamine + D-ribulose 5-phosphate(2-) → L-glutamate + 3 H2O + H+ + phosphate + Pyridoxal 5-phosphate  (cytosol)

3. O-Phospho-4-hydroxy-L-threonine:2-oxoglutarate aminotransferase, EC 2.6.1.52
   L-glutamate + 2-Oxo-3-hydroxy-4-phosphobutanoate ⇌ 2-Oxoglutarate + O-Phospho-4-hydroxy-L-threonine  (cytosol)
   Genes: KAK_RS0107375 or WP_002268999.1

4. 4-Hydroxy-L-threonine synthase, EC 4.2.3.1
   H2O + O-Phospho-4-hydroxy-L-threonine → 4-Hydroxy-L-threonine + phosphate  (cytosol)
   Genes: KAK_RS0100315 or WP_002263406.1

5. Pyridoxamine Kinase, EC 2.7.1.35
   ATP + Pyridoxamine → ADP + H+ + Pyridoxamine 5-phosphate  (cytosol)
   Genes: KAK_RS0104270 or (thrB [WP_002264309.1] or KAK_RS0104315)

6. Pyridoxal Kinase, EC 2.7.1.35
   ATP + Pyridoxal → ADP + H+ + Pyridoxal 5-phosphate  (cytosol)
   Genes: KAK_RS0104270 or (thrB [WP_002264309.1] or KAK_RS0104315)

7. Pyridoxine Kinase, EC 2.7.1.35
   ATP + Pyridoxine → ADP + H+ + Pyridoxine 5-phosphate  (cytosol)
   Genes: KAK_RS0104270 or (thrB [WP_002264309.1] or KAK_RS0104315)

Genes: KAK_RS0100315, WP_002263406.1, KAK_RS0101530, KAK_RS0107375, WP_002268999.1, KAK_RS0104270, thrB, KAK_RS0104315